One subsystem of AGORA2 Escherichia coli KTE101, a genome-scale metabolic model of Escherichia coli KTE101, version 2.01: 35 reactions and 41 genes.

1. 2-Aryl-2-methylmalonate carboxy-lyase
   2-Aryl-2-methylmalonate + H+ <=> 2-Arylpropionate + CO2  (cytosol)
   Genes: WP_001283499.1 or A1WM_RS16910

2. alcophosphamide:NAD+ oxidoreductase
   Aldophosphamide + H+ + NADH <=> Alcophosphamide + NAD+  (cytosol)
   Genes: A1WM_RS07440 or A1WM_RS05355 or WP_001345756.1 or A1WM_RS09370 or WP_000737352.1 or A1WM_RS10895 or A1WM_RS21490 or A1WM_RS22660 or WP_001594701.1

3. 2-carboxybenzaldehyde dehydrogenase
   H2O + NAD+ + o-Formylbenzoic acid <=> 2 H+ + NADH + Phthalate  (cytosol)
   Genes: A1WM_RS11695 or WP_000799956.1 or WP_001289165.1

4. Cyclohexylamine:oxygen oxidoreductase (deaminating)
   Cyclohexylamine + H2O + O2 => Cyclohexanone + Hydrogen peroxide + Ammonium  (cytosol)
   Genes: WP_001094499.1 or A1WM_RS15950

5. (1-Hydroxycyclohexan-1-yl)acetyl-CoA cyclohexanone-lyase
   (1-Hydroxycyclohexan-1-yl)acetyl-CoA <=> Acetyl-CoA + Cyclohexanone + H+  (cytosol)
   Genes: A1WM_RS05220 or WP_001013499.1

6. cis-3-Chloro-2-propene-1-ol:NAD+ oxidoreductase
   cis-3-Chloro-2-propene-1-ol + NAD+ <=> cis-3-Chloroallyl aldehyde + H+ + NADH  (cytosol)
   Genes: A1WM_RS07440 or A1WM_RS05355 or WP_001345756.1 or A1WM_RS09370 or A1WM_RS10895 or WP_000737352.1 or A1WM_RS21490 or A1WM_RS22660 or WP_001594701.1

7. Cephalosporin-C acetylhdrolase
   Cephalosporin C + H2O <=> Acetate + Deacetylcephalosporin C + H+  (cytosol)
   Genes: WP_001296987.1

8. Malonyl-CoA:3,4-dichloroaniline N-malonyltransferase
   3,4-Dichloroaniline + Malonyl-CoA <=> N-(3,4-Dichlorophenyl)-malonamate + CoA  (cytosol)
   Genes: A1WM_RS21565 or WP_000187899.1

9. Dichloromethane chloride-lyase (chloride-hydrolysing)
   Dichloromethane + H2O <=> 2 Hydrochloric Acid + formaldehyde  (cytosol)
   Genes: A1WM_RS09710 or A1WM_RS13450 or WP_000281681.1

10. formaldehyde:NAD+ oxidoreductase (mycothiol-formylating)
   formaldehyde + Mycothiol + NAD+ <=> H+ + NADH + S-Formylmycothiol  (cytosol)
   Genes: WP_000799956.1 or A1WM_RS11695 or WP_001289165.1

11. 5,6-dihydro-5-fluorouracil amidohydrolase
   5,6-Dihydro-5-fluorouracil + H2O <=> alpha-Fluoro-beta-ureidopropionic acid + H+  (cytosol)
   Genes: A1WM_RS07970

12. 5-deoxy-5-fluorocytidine aminohydrolase
   5-Deoxy-5-fluorocytidine + H2O + H+ <=> 5-Deoxy-5-fluorouridine + Ammonium  (cytosol)
   Genes: A1WM_RS04400

13. N-Formimino-L-aspartate iminohydrolase
   H2O + N-Formimino-L-aspartate <=> N-Formyl-L-aspartate + Ammonium  (cytosol)
   Genes: A1WM_RS04465

14. ATP:5-fluorodeoxyuridine 5-phosphotransferase
   5-Fluorodeoxyuridine + ATP <=> 5-Fluorodeoxyuridine monophosphate + ADP  (cytosol)
   Genes: WP_001173673.1

15. ATP:5-fluorouridine 5-phosphotransferase
   5-Fluorouridine + ATP <=> 5-Fluorouridine monophosphate + ADP  (cytosol)
   Genes: A1WM_RS14830 or WP_001498526.1

16. 5-fluorouridine monophosphate:diphosphate phospho-alpha-D-ribosyl-transferase
   5-Fluorouracil + H+ + 5-Phospho-alpha-D-ribose 1-diphosphate <=> 5-Fluorouridine monophosphate + Diphosphate  (cytosol)
   Genes: WP_001594296.1 or A1WM_RS17375

17. ATP:guanidinoethyyl-methyl-phosphate phosphotransferase
   ATP + Guanidinoethyl methyl phosphate <=> ADP + H+ + N-Phosphoguanidinoethyl methyl phosphate  (cytosol)
   Genes: WP_000529576.1 or A1WM_RS16320

18. 4-Hydroxybenzoylformate carboxy-lyase
   4-Hydroxybenzoylformate + H+ <=> 4-Hydroxybenzaldehyde (iJN746) + CO2  (cytosol)
   Genes: A1WM_RS19925

19. Trichloroethanol:NAD+ Oxidoreductase, EC 1.1.1.1
   Chloral Hydrate + H+ + NADH => Trichloroethanol + H2O + NAD+  (cytosol)
   Genes: A1WM_RS22660 or WP_001594701.1 or A1WM_RS09370 or A1WM_RS10895 or A1WM_RS21490 or WP_000737352.1 or WP_001345756.1 or A1WM_RS05355 or A1WM_RS07440

20. 4-Hydroxymethylsalicylaldehyde: NAD+ Oxidoreductase
   2-Hydroxy-4-hydroxymethyl-benzaldehyde + H2O + NAD+ <=> 4-Hydroxymethylsalicylate + 2 H+ + NADH  (cytosol)
   Genes: A1WM_RS11695 or WP_000799956.1 or WP_001289165.1

21. 1-Hydroxy-2-naphthaldehyde: NAD+ Oxidoreductase
   1-Hydroxy-2-naphthaldehyde + H2O + NAD+ <=> 1-Hydroxy-2-naphthoate + 2 H+ + NADH  (cytosol)
   Genes: WP_000799956.1 or A1WM_RS11695 or WP_001289165.1

22. 2-hydroxy-6-oxocyclohexane-1-carbonyl-CoA hydrolase (decyclizing)
   6-Oxo-2-hydroxycyclohexane-1-carboxyl-CoA + H2O <=> 3-Hydroxypimelyl-CoA + H+  (cytosol)
   Genes: A1WM_RS05205 or A1WM_RS18120

23. 4-hydroxy-5-phenyltetrahydro-1,3-oxazin-2-one:NAD+ oxidoreductase
   4-Hydroxy-5-phenyltetrahydro-1,3-oxazin-2-one + NAD+ <=> 5-Phenyl-1,3-oxazinane-2,4-dione + H+ + NADH  (cytosol)
   Genes: A1WM_RS05355 or A1WM_RS07440 or WP_001345756.1 or WP_001594701.1 or A1WM_RS22660 or A1WM_RS21490 or WP_000737352.1 or A1WM_RS10895 or A1WM_RS09370

24. 3-Isopropylbut-3-enoyl-CoA thioesterase
   3-Isopropylbut-3-enoyl-CoA + H2O <=> 3-Isopropylbut-3-enoic acid + CoA + 2 H+  (cytosol)
   Genes: A1WM_RS05205 or A1WM_RS18120

25. 2-Ketocyclohexane-1-carboxyl-CoA Hydrolase
   2-Oxocyclohexane-1-carbonyl-CoA + H2O <=> 2 H+ + Pimeloyl-CoA  (cytosol)
   Genes: A1WM_RS05205 or A1WM_RS18120

26. ATP:5-methyldeoxycytidine-5-phosphate phosphotransferase
   ATP + Deoxy-5-methylcytidylate <=> 5-Methyldeoxycytidine diphosphate + ADP  (cytosol)
   Genes: WP_000224573.1

27. 3-Methylsalicylaldehyde: NAD+ Oxidoreductase
   H2O + 2-Hydroxy-3-methylbenzaldehyde + NAD+ <=> 3-Methylsalicylate + 2 H+ + NADH  (cytosol)
   Genes: A1WM_RS11695 or WP_000799956.1 or WP_001289165.1

28. 1-Naphthaldehyde: NAD+ Oxidoreductase
   1-Naphthaldehyde + H2O + NAD+ <=> alpha-Naphthoic acid + 2 H+ + NADH  (cytosol)
   Genes: WP_001289165.1 or WP_000799956.1 or A1WM_RS11695

29. 2-Naphthaldehyde: NAD+ Oxidoreductase
   2-Naphthaldehyde + H2O + NAD+ <=> beta-Naphthoic acid + 2 H+ + NADH  (cytosol)
   Genes: WP_001289165.1 or A1WM_RS11695 or WP_000799956.1

30. Penicillin hydrolase
   H2O + Penicillin <=> H+ + Penicilloic acid  (cytosol)
   Genes: A1WM_RS07970

31. Penicillin G Hydrolase
   H2O + Penicillin G => Benzylpenicilloic acid + H+  (cytosol)
   Genes: A1WM_RS07970

32. 2-phenyl-1,3-propanediol monocarbamate:NAD+ oxidoreductase
   2-Phenyl-1,3-propanediol monocarbamate + NAD+ <=> 3-Carbamoyl-2-phenylpropionaldehyde + H+ + NADH  (cytosol)
   Genes: WP_001594701.1 or A1WM_RS22660 or A1WM_RS21490 or WP_000737352.1 or A1WM_RS10895 or A1WM_RS09370 or WP_001345756.1 or A1WM_RS05355 or A1WM_RS07440

33. trans-3-Chloro-2-propene-1-ol:NAD+ oxidoreductase
   NAD+ + trans-3-Chloro-2-propene-1-ol <=> H+ + NADH + trans-3-Chloroallyl aldehyde  (cytosol)
   Genes: A1WM_RS05355 or A1WM_RS07440 or WP_001594701.1 or A1WM_RS22660 or A1WM_RS21490 or A1WM_RS10895 or WP_000737352.1 or A1WM_RS09370 or WP_001345756.1

34. 6-thioinosine 5-monophosphate:NAD+ oxidoreductase
   6-Thioinosine 5-monophosphate + H2O + NAD+ <=> 6-Thioxanthine 5-monophosphate + H+ + NADH  (cytosol)
   Genes: WP_001299507.1

35. ATP:viomycin O-phosphotransferase
   ATP + Viomycin <=> ADP + H+ + O-Phosphoviomycin  (cytosol)
   Genes: A1WM_RS08510 or WP_000002907.1

Genes: WP_001283499.1, A1WM_RS16910, A1WM_RS07440, A1WM_RS05355, WP_001345756.1, A1WM_RS09370, WP_000737352.1, A1WM_RS10895, A1WM_RS21490, A1WM_RS22660, WP_001594701.1, A1WM_RS11695, WP_000799956.1, WP_001289165.1, WP_001094499.1, A1WM_RS15950, WP_001296987.1, A1WM_RS21565, WP_000187899.1, A1WM_RS09710, A1WM_RS13450, WP_000281681.1, A1WM_RS07970, A1WM_RS04400, A1WM_RS04465, WP_001173673.1, A1WM_RS14830, WP_001498526.1, WP_001594296.1, A1WM_RS17375, WP_000529576.1, A1WM_RS16320, A1WM_RS19925, A1WM_RS05220, WP_001013499.1, A1WM_RS05205, A1WM_RS18120, WP_000224573.1, WP_001299507.1, A1WM_RS08510, WP_000002907.1

Subsystem: Xenobiotics metabolism